A KEGG organism pathway
Organism: Streptococcus mutans LJ23 (serotype k) (Prokaryotes > Bacteria > Bacilli > Streptococcus)
Projected from a reference pathway through KEGG orthologs, so not all of it need apply to this organism.

## Reactions
  5-Oxopentanoate <=> Glutarate. 5-Oxopentanoate + NAD+ + H2O <=> Glutarate + NADH + H+ (R02401, EC 1.2.1.20). Catalysed by succinate-semialdehyde dehydrogenase / glutarate-semialdehyde dehydrogenase: gabD (SMULJ23_1887).
  L-Lysine <=> D-Lysine (R00460, EC 5.1.1.10). Catalysed by amino-acid racemase: SMULJ23_0043.
  Enzyme N6-(dihydrolipoyl)lysine => Enzyme N6-(lipoyl)lysine. Enzyme N6-(dihydrolipoyl)lysine + NAD+ <=> Enzyme N6-(lipoyl)lysine + NADH + H+ (R07618, EC 1.8.1.4). Catalysed by dihydrolipoyl dehydrogenase: pdhD (SMULJ23_0685), adhD (SMULJ23_0108).

The pathway described above: Lysine degradation - Streptococcus mutans LJ23 (serotype k)
KEGG pathway smj00310
Class: Metabolism > Amino acid metabolism
